A KEGG organism pathway
Organism: Bifidobacterium longum subsp. infantis ATCC 15697 (Tokyo) (Prokaryotes > Bacteria > Actinomycetota > Bifidobacterium)
The steps and any description are KEGG's general ones. This genome's genes are matched to them by orthology.

Reactions
  UDP-glucose => UDP-glucuronate. UDP-glucose + H2O + 2 NAD+ <=> UDP-glucuronate + 2 NADH + 2 H+ (R00286, EC 1.1.1.22). Catalysed by UDPglucose 6-dehydrogenase: BLIJ_2460.
  dTDP-glucose => dTDP-4-oxo-6-deoxy-D-glucose. dTDP-glucose <=> dTDP-4-oxo-6-deoxy-D-glucose + H2O (R06513, EC 4.2.1.46). Catalysed by dTDP-glucose 4,6-dehydratase: BLIJ_2461.
  D-Glucose 1-phosphate <=> UDP-glucose. UTP + D-Glucose 1-phosphate <=> Diphosphate + UDP-glucose (R00289, EC 2.7.7.9). Catalysed by UTP--glucose-1-phosphate uridylyltransferase: BLIJ_1196.
  N-Acetyl-alpha-D-glucosamine 1-phosphate => UDP-N-acetyl-alpha-D-glucosamine. UTP + N-Acetyl-alpha-D-glucosamine 1-phosphate <=> Diphosphate + UDP-N-acetyl-alpha-D-glucosamine (R00416, EC 2.7.7.23). Catalysed by bifunctional UDP-N-acetylglucosamine pyrophosphorylase / glucosamine-1-phosphate N-acetyltransferase: BLIJ_1788.

Other genes on the map
  BLIJ_2248: UDP-glucose 4-epimerase [K01784; EC 5.1.3.2]
  BLIJ_0541: UDP-glucose 4-epimerase [K01784; EC 5.1.3.2]
  BLIJ_2447: putative UDP-galactopyranose mutase [K01854; EC 5.4.99.9]

Name of this pathway: O-Antigen nucleotide sugar biosynthesis - Bifidobacterium longum subsp. infantis ATCC 15697 (Tokyo)
KEGG pathway blon00541
Class: Metabolism > Glycan biosynthesis and metabolism
